One subsystem of AGORA2 Staphylococcus aureus subsp aureus 21264, a genome-scale metabolic model of Staphylococcus aureus subsp aureus 21264, version 2.01: 183 reactions and 142 genes (part 1 of 2).

reaction | equation | compartment | EC | gene rule | PMID
2-Oxobutanoate transport via proton symport, reversible | 2-Oxobutanoate [extracellular space] + proton [extracellular space] ⇌ 2-Oxobutanoate [cytosol] + proton [cytosol] | several | - | - | -
Acetaldehyde Reversible Transport | Acetaldehyde [extracellular space] ⇌ Acetaldehyde [cytosol] | several | - | - | -
N-Acetyl-D-glucosamine transport via PEP:Pyr PTS | N-acetyl-D-glucosamine [extracellular space] + Phosphoenolpyruvate [cytosol] → N-acetyl-D-glucosamine 6-phosphate(2-) [cytosol] + Pyruvate [cytosol] | several | 2.7.1.69 | SA21264_RS16340 and unknown gene and (SA21264_RS08465 or SA21264_RS15860) and (SA21264_RS08465 or SA21264_RS15860) | -
N-acetylneuraminic acid uptake via ABC transporter | N-acetylneuraminate [extracellular space] + ATP [cytosol] + Water [cytosol] → N-acetylneuraminate [cytosol] + ADP [cytosol] + proton [cytosol] + hydrogenphosphate [cytosol] | several | - | - | -
R acetoin diffusion | (R)-Acetoin [extracellular space] ⇌ (R)-Acetoin [cytosol] | several | - | - | -
acetate transporter | Acetate [extracellular space] ⇌ Acetate [cytosol] | several | - | - | -
Adenosine Transport Cnt3 | Adenosine [extracellular space] + proton [extracellular space] ⇌ Adenosine [cytosol] + proton [cytosol] | several | - | SA21264_RS14680 | -
2-oxoglutarate reversible transport via symport | 2-Oxoglutarate [extracellular space] + proton [extracellular space] ⇌ 2-Oxoglutarate [cytosol] + proton [cytosol] | several | - | SA21264_RS10985 | -
L-alanyl-L-aspartate transport via ABC system | L-alanyl-L-aspartate [extracellular space] + ATP [cytosol] + Water [cytosol] → ADP [cytosol] + L-alanyl-L-aspartate [cytosol] + proton [cytosol] + hydrogenphosphate [cytosol] | several | - | (SA21264_RS16780 or SA21264_RS12740) or (SA21264_RS16770 or SA21264_RS12750) or (SA21264_RS16785 or SA21264_RS12745) or SA21264_RS06025 or (SA21264_RS12730 or SA21264_RS14165 or SA21264_RS12735) | -
L-alanyl-L-glutamine transport via ABC system | L-alanyl-L-glutamine [extracellular space] + ATP [cytosol] + Water [cytosol] → ADP [cytosol] + L-alanyl-L-glutamine [cytosol] + proton [cytosol] + hydrogenphosphate [cytosol] | several | - | (SA21264_RS12740 or SA21264_RS16780) or (SA21264_RS12750 or SA21264_RS16770) or (SA21264_RS16785 or SA21264_RS12745) or SA21264_RS06025 or (SA21264_RS12730 or SA21264_RS14165 or SA21264_RS12735) | -
L-alanyl-L-glutamate transport via ABC system | L-alanyl-L-glutamate [extracellular space] + ATP [cytosol] + Water [cytosol] → ADP [cytosol] + L-alanyl-L-glutamate [cytosol] + proton [cytosol] + hydrogenphosphate [cytosol] | several | - | (SA21264_RS16780 or SA21264_RS12740) or (SA21264_RS16770 or SA21264_RS12750) or (SA21264_RS16785 or SA21264_RS12745) or SA21264_RS06025 or (SA21264_RS12735 or SA21264_RS14165 or SA21264_RS12730) | -
L-alanylglycine transport via ABC system | L-alanylglycine [extracellular space] + ATP [cytosol] + Water [cytosol] → ADP [cytosol] + L-alanylglycine [cytosol] + proton [cytosol] + hydrogenphosphate [cytosol] | several | - | (SA21264_RS12740 or SA21264_RS16780) or (SA21264_RS16770 or SA21264_RS12750) or (SA21264_RS16785 or SA21264_RS12745) or SA21264_RS06025 or (SA21264_RS12730 or SA21264_RS12735 or SA21264_RS14165) | -
L-alanyl-L-histidine transport via ABC system | L-alanyl-L-histidine [extracellular space] + ATP [cytosol] + Water [cytosol] → ADP [cytosol] + L-alanyl-L-histidine [cytosol] + proton [cytosol] + hydrogenphosphate [cytosol] | several | - | (SA21264_RS16780 or SA21264_RS12740) or (SA21264_RS12750 or SA21264_RS16770) or (SA21264_RS16785 or SA21264_RS12745) or SA21264_RS06025 or (SA21264_RS12730 or SA21264_RS12735 or SA21264_RS14165) | -
L-alanyl-L-leucine transport via ABC system | L-alanyl-L-leucine [extracellular space] + ATP [cytosol] + Water [cytosol] → ADP [cytosol] + L-alanyl-L-leucine [cytosol] + proton [cytosol] + hydrogenphosphate [cytosol] | several | - | (SA21264_RS16780 or SA21264_RS12740) or (SA21264_RS12750 or SA21264_RS16770) or (SA21264_RS12745 or SA21264_RS16785) or SA21264_RS06025 or (SA21264_RS14165 or SA21264_RS12735 or SA21264_RS12730) | -
Transport of Alanine via Pat4 | L-alanine [extracellular space] ⇌ L-alanine [cytosol] | several | - | 904746.3.332.peg or 904746.3.836.peg | -
L-alanyl-L-threonine transport via ABC system | L-alanyl-L-threonine [extracellular space] + ATP [cytosol] + Water [cytosol] → ADP [cytosol] + L-alanyl-L-threonine [cytosol] + proton [cytosol] + hydrogenphosphate [cytosol] | several | - | (SA21264_RS16780 or SA21264_RS12740) or (SA21264_RS12750 or SA21264_RS16770) or (SA21264_RS12745 or SA21264_RS16785) or SA21264_RS06025 or (SA21264_RS14165 or SA21264_RS12735 or SA21264_RS12730) | -
L-alanine transport in via proton symport | L-alanine [extracellular space] + proton [extracellular space] → L-alanine [cytosol] + proton [cytosol] | several | - | SA21264_RS09940 | -
Alanine-Sodium Symporter | L-alanine [extracellular space] + Sodium [extracellular space] → L-alanine [cytosol] + Sodium [cytosol] | several | - | SA21264_RS15980 | -
arbutin transport via PEP:Pyr PTS | Arbutin [extracellular space] + Phosphoenolpyruvate [cytosol] → Arbutin 6-phosphate [cytosol] + Pyruvate [cytosol] | several | - | unknown genes and SA21264_RS16340 and unknown genes | -
L-arabinose transport via ABC system | L-arabinose [extracellular space] + ATP [cytosol] + Water [cytosol] → ADP [cytosol] + L-arabinose [cytosol] + proton [cytosol] + hydrogenphosphate [cytosol] | several | 3.6.3.17 | SA21264_RS14040 | -
arsenobetaine transport in via ABC system | Arsenobetaine [extracellular space] + ATP [cytosol] + Water [cytosol] → ADP [cytosol] + Arsenobetaine [cytosol] + proton [cytosol] + hydrogenphosphate [cytosol] | several | - | unknown gene and SA21264_RS11740 and unknown gene | -
arsenobetaine transport in via proton symport | Arsenobetaine [extracellular space] + proton [extracellular space] ⇌ Arsenobetaine [cytosol] + proton [cytosol] | several | - | SA21264_RS09975 or SA21264_RS05540 | -
arsenite transport via diffusion | arsenite [extracellular space] ⇌ arsenite [cytosol] | several | - | SA21264_RS13435 or SA21264_RS08715 | -
Arsenate transport via permease | arsenate [extracellular space] ⇌ arsenate [cytosol] | several | - | SA21264_RS08715 or SA21264_RS13435 | -
L-aspartate transport via ABC system | L-aspartate [extracellular space] + ATP [cytosol] + Water [cytosol] → ADP [cytosol] + L-aspartate [cytosol] + proton [cytosol] + hydrogenphosphate [cytosol] | several | 3.6.3.21 | unknown genes and SA21264_RS15215 | -
L-aspartate reversible transport via proton symport | L-aspartate [extracellular space] + proton [extracellular space] ⇌ L-aspartate [cytosol] + proton [cytosol] | several | - | SA21264_RS05635 | -
Biotin transport via ABC system | ATP [cytosol] + Biotin [extracellular space] + Water [cytosol] → ADP [cytosol] + Biotin [cytosol] + proton [cytosol] + hydrogenphosphate [cytosol] | several | - | - | -
Benzamide transport via proton symport | Benzamide [extracellular space] + proton [extracellular space] ⇌ Benzamide [cytosol] + proton [cytosol] | several | - | - | -
beta-glucuronidase reaction product export Benzoate | benzoate [cytosol] → benzoate [extracellular space] | several | - | - | -
Calcium transport via proton antiport, irreversible | calcium(2+) [extracellular space] + proton [cytosol] → calcium(2+) [cytosol] + proton [extracellular space] | several | - | - | -
cadmium transport out via ABC system | ATP [cytosol] + Cadmium [cytosol] + Water [cytosol] → ADP [cytosol] + Cadmium [extracellular space] + proton [cytosol] + hydrogenphosphate [cytosol] | several | 3.6.3.3, 3.6.3.46 | SA21264_RS09850 or SA21264_RS06425 | -
L-cysteinylglycine transport via ABC system | ATP [cytosol] + L-cysteinylglycine [extracellular space] + Water [cytosol] → ADP [cytosol] + L-cysteinylglycine [cytosol] + proton [cytosol] + hydrogenphosphate [cytosol] | several | - | (SA21264_RS16780 or SA21264_RS12740) or (SA21264_RS12750 or SA21264_RS16770) or (SA21264_RS12745 or SA21264_RS16785) or SA21264_RS06025 or (SA21264_RS12735 or SA21264_RS14165 or SA21264_RS12730) | -
choline transport via ABC system | ATP [cytosol] + Choline [extracellular space] + Water [cytosol] → ADP [cytosol] + Choline [cytosol] + proton [cytosol] + hydrogenphosphate [cytosol] | several | - | (SA21264_RS05940 and SA21264_RS05935 and SA21264_RS05930 and SA21264_RS05945) or SA21264_RS11745 | -
choline transport via proton symport, reversible | Choline [extracellular space] + proton [extracellular space] ⇌ Choline [cytosol] + proton [cytosol] | several | - | SA21264_RS06690 | -
Choline ABC transport | ATP [cytosol] + Choline sulfate [extracellular space] + Water [cytosol] → ADP [cytosol] + Choline sulfate [cytosol] + proton [cytosol] + hydrogenphosphate [cytosol] | several | - | SA21264_RS05930 and SA21264_RS05935 and SA21264_RS05940 and SA21264_RS05945 | -
CO2 Transporter via Diffusion | Carbon dioxide [extracellular space] ⇌ Carbon dioxide [cytosol] | several | - | - | -
cobalt transport in/out via permease (no H+) | Co2+ [cytosol] ⇌ Co2+ [extracellular space] | several | - | SA21264_RS11030 or SA21264_RS04645 | -
L-carnitine transport via ABC system | ATP [cytosol] + L-Carnitine [extracellular space] + Water [cytosol] → ADP [cytosol] + L-Carnitine [cytosol] + proton [cytosol] + hydrogenphosphate [cytosol] | several | - | SA21264_RS05945 and SA21264_RS05930 and SA21264_RS05935 and SA21264_RS05940 | -
Crotono-betaine ABC transport | ATP [cytosol] + crotonobetaine [extracellular space] + Water [cytosol] → ADP [cytosol] + crotonobetaine [cytosol] + proton [cytosol] + hydrogenphosphate [cytosol] | several | - | SA21264_RS11740 and unknown genes | -
L-cysteine reversible transport via proton symport | L-cysteine [extracellular space] + proton [extracellular space] ⇌ L-cysteine [cytosol] + proton [cytosol] | several | - | - | -
cytidine transport in via proton symport | Cytidine [extracellular space] + proton [extracellular space] → Cytidine [cytosol] + proton [cytosol] | several | - | SA21264_RS14680 | -
Cytidine Transport in via Sodium Symport | Cytidine [extracellular space] + Sodium [extracellular space] → Cytidine [cytosol] + Sodium [cytosol] | several | - | SA21264_RS15635 | -
diacetyl transport out via proton antiport | Diacetyl [cytosol] + proton [extracellular space] → Diacetyl [extracellular space] + proton [cytosol] | several | - | - | -
deoxyadenosine transport in via proton symport reversible | 2-deoxyadenosine [extracellular space] + proton [extracellular space] ⇌ 2-deoxyadenosine [cytosol] + proton [cytosol] | several | - | unknown gene and SA21264_RS14680 | -
D-Alanine Transport via Proton Symport | D-alanine [extracellular space] + proton [extracellular space] ⇌ D-alanine [cytosol] + proton [cytosol] | several | - | (SA21264_RS05895 or SA21264_RS08320) or SA21264_RS09940 or (unknown gene and (SA21264_RS05895 or SA21264_RS08320)) | -
deoxycytidine transport in via proton symport reversible | Deoxycytidine [extracellular space] + proton [extracellular space] ⇌ Deoxycytidine [cytosol] + proton [cytosol] | several | - | SA21264_RS14680 | -
Gemcitabine (2,2-difluorodeoxycytidine) Purine nucleoside ABC transporter | ATP [cytosol] + Gemcitabine [extracellular space] + Water [cytosol] → ADP [cytosol] + Gemcitabine [cytosol] + proton [cytosol] + hydrogenphosphate [cytosol] | several | - | - | -
2,2-Difluorodeoxyuridine export | 2,2-Difluorodeoxyuridine [cytosol] → 2,2-Difluorodeoxyuridine [extracellular space] | several | - | - | -
deoxyguanosine transport in via proton symport | Deoxyguanosine [extracellular space] + proton [extracellular space] → Deoxyguanosine [cytosol] + proton [cytosol] | several | - | SA21264_RS14680 | -
deoxyinosine transport in via proton symport | Deoxyinosine [extracellular space] + proton [extracellular space] → Deoxyinosine [cytosol] + proton [cytosol] | several | - | SA21264_RS14680 | -
Deoxyribose transport via ABC system | ATP [cytosol] + 2-deoxy-D-ribose [extracellular space] + Water [cytosol] → ADP [cytosol] + 2-deoxy-D-ribose [cytosol] + proton [cytosol] + hydrogenphosphate [cytosol] | several | - | unknown genes and SA21264_RS15840 | -
d_Serine transport via proton symport | proton [extracellular space] + D-serine [extracellular space] ⇌ proton [cytosol] + D-serine [cytosol] | several | - | SA21264_RS08320 or SA21264_RS05895 | -
deoxyuridine transport in via proton symport | Deoxyuridine [extracellular space] + proton [extracellular space] → Deoxyuridine [cytosol] + proton [cytosol] | several | - | SA21264_RS14680 | -
D-Lactate Transport via Proton Symport | proton [extracellular space] + D-lactate [extracellular space] ⇌ proton [cytosol] + D-lactate [cytosol] | several | - | - | -
ethanol reversible transport via proton symport | Ethanol [extracellular space] + proton [extracellular space] ⇌ Ethanol [cytosol] + proton [cytosol] | several | - | - | -
Fucose 1-phosphate transport via phosphate antiport | L-Fucose 1-phosphate [extracellular space] + 2 hydrogenphosphate [cytosol] ⇌ L-Fucose 1-phosphate [cytosol] + 2 hydrogenphosphate [extracellular space] | several | - | SA21264_RS14080 | -
iron (II) transport via ABC system | ATP [cytosol] + Fe2+ [extracellular space] + Water [cytosol] → ADP [cytosol] + Fe2+ [cytosol] + proton [cytosol] + hydrogenphosphate [cytosol] | several | - | SA21264_RS06545 or SA21264_RS06385 | -
iron (III) transport via ABC system | ATP [cytosol] + Fe3+ [extracellular space] + Water [cytosol] → ADP [cytosol] + Fe3+ [cytosol] + proton [cytosol] + hydrogenphosphate [cytosol] | several | 3.6.3.30 | - | -
iron III transport | Fe3+ [extracellular space] → Fe3+ [cytosol] | several | - | SA21264_RS15490 and SA21264_RS15495 | -
Ferrichrome transport via ABC module | ATP [cytosol] + Ferrichrome [extracellular space] + Water [cytosol] → ADP [cytosol] + Ferrichrome [cytosol] + proton [cytosol] + hydrogenphosphate [cytosol] | several | - | ((SA21264_RS11800 or SA21264_RS11795) and SA21264_RS11810 and SA21264_RS11805) or unknown genes and SA21264_RS12335 and unknown gene) or (SA21264_RS05585 and SA21264_RS05590) or (SA21264_RS05580 or SA21264_RS16115 or SA21264_RS13610) | -
iron (III) dicitrate transport via ABC system | ATP [cytosol] + 2 Citrate [extracellular space] + Fe3+ [extracellular space] + Water [cytosol] → ADP [cytosol] + 2 Citrate [cytosol] + Fe3+ [cytosol] + proton [cytosol] + hydrogenphosphate [cytosol] | several | - | SA21264_RS12525 | -
formate transport in via proton symport | Formate [extracellular space] + proton [extracellular space] ⇌ Formate [cytosol] + proton [cytosol] | several | - | SA21264_RS05725 or SA21264_RS15675 | -
D-fructose transport via PEP:Pyr PTS | D-Fructose [extracellular space] + Phosphoenolpyruvate [cytosol] → D-Fructose 1-phosphate [cytosol] + Pyruvate [cytosol] | several | - | SA21264_RS11635 and SA21264_RS16340 and unknown gene and SA21264_RS11635 and SA21264_RS11635 | -
Glucose-6-phosphate transport via phosphate antiport | D-Glucose 6-phosphate [extracellular space] + 2 hydrogenphosphate [cytosol] → D-Glucose 6-phosphate [cytosol] + 2 hydrogenphosphate [extracellular space] | several | - | SA21264_RS14080 | -
Galactitol transport via PEP:Pyr PTS | galactitol [extracellular space] + Phosphoenolpyruvate [cytosol] → Galactitol 1-phosphate [cytosol] + Pyruvate [cytosol] | several | - | SA21264_RS14205 and SA21264_RS14210 and unknown gene and SA21264_RS16340 and SA21264_RS14200 | -
D-galactose transport via ABC system | ATP [cytosol] + D-Galactose [extracellular space] + Water [cytosol] → ADP [cytosol] + D-Galactose [cytosol] + proton [cytosol] + hydrogenphosphate [cytosol] | several | 3.6.3.17 | - | -
D-glucosamine transport via PEP:Pyr PTS | D-Glucosamine [extracellular space] + Phosphoenolpyruvate [cytosol] → D-Glucosamine 6-phosphate [cytosol] + Pyruvate [cytosol] | several | - | SA21264_RS16340 and unknown gene | -
gbbtn[c] ABC transport | ATP [cytosol] + gamma-butyrobetaine [extracellular space] + Water [cytosol] → ADP [cytosol] + gamma-butyrobetaine [cytosol] + proton [cytosol] + hydrogenphosphate [cytosol] | several | - | unknown gene and SA21264_RS11740 and unknown gene | -
D-gluconate transport via proton symport, reversible | D-gluconate [extracellular space] + proton [extracellular space] ⇌ D-gluconate [cytosol] + proton [cytosol] | several | - | SA21264_RS06150 | -
D-glucose transport via ABC system | ATP [cytosol] + D-glucose [extracellular space] + Water [cytosol] → ADP [cytosol] + D-glucose [cytosol] + proton [cytosol] + hydrogenphosphate [cytosol] | several | 3.6.3.17 | SA21264_RS14040 | -
D-glucose transport via PEP:Pyr PTS | D-glucose [extracellular space] + Phosphoenolpyruvate [cytosol] → D-Glucose 6-phosphate [cytosol] + Pyruvate [cytosol] | several | - | ((SA21264_RS13970 or SA21264_RS06325 or SA21264_RS11170) and (SA21264_RS13970 or SA21264_RS06325) and (SA21264_RS06325 or SA21264_RS13970)) or ((SA21264_RS13970 or SA21264_RS06325) and SA21264_RS16340 and unknown gene and (SA21264_RS06325 or SA21264_RS13970) and (SA21264_RS13970 or SA21264_RS11170 or SA21264_RS06325)) or (SA21264_RS14190 and SA21264_RS14190) | -
L-glutamine transport via ABC system | ATP [cytosol] + L-glutamine [extracellular space] + Water [cytosol] → ADP [cytosol] + L-glutamine [cytosol] + proton [cytosol] + hydrogenphosphate [cytosol] | several | 3.6.3.21 | 904746.3.1069_24.peg or 904746.3.2193_25.peg | -
L-glutamate transport via ABC system | ATP [cytosol] + L-glutamate [extracellular space] + Water [cytosol] → ADP [cytosol] + L-glutamate [cytosol] + proton [cytosol] + hydrogenphosphate [cytosol] | several | 3.6.3.21 | (SA21264_RS15215 and unknown genes or SA21264_RS09455 | -
L-glutamate transport via proton symport, reversible | L-glutamate [extracellular space] + proton [extracellular space] ⇌ L-glutamate [cytosol] + proton [cytosol] | several | - | SA21264_RS05635 | -
Glycyl-L-asparagine transport via ABC system | ATP [cytosol] + Glycyl-L-asparagine [extracellular space] + Water [cytosol] → ADP [cytosol] + Glycyl-L-asparagine [cytosol] + proton [cytosol] + hydrogenphosphate [cytosol] | several | - | (SA21264_RS12740 or SA21264_RS16780) or (SA21264_RS12750 or SA21264_RS16770) or (SA21264_RS16785 or SA21264_RS12745) or SA21264_RS06025 or (SA21264_RS12730 or SA21264_RS12735 or SA21264_RS14165) | -
Glycyl-L-aspartate transport via ABC system | ATP [cytosol] + Glycyl-L-aspartate [extracellular space] + Water [cytosol] → ADP [cytosol] + Glycyl-L-aspartate [cytosol] + proton [cytosol] + hydrogenphosphate [cytosol] | several | - | (SA21264_RS12740 or SA21264_RS16780) or (SA21264_RS16770 or SA21264_RS12750) or (SA21264_RS16785 or SA21264_RS12745) or SA21264_RS06025 or (SA21264_RS12730 or SA21264_RS14165 or SA21264_RS12735) | -
Glycine betaine transport via ABC system | ATP [cytosol] + glycine betaine [extracellular space] + Water [cytosol] → ADP [cytosol] + glycine betaine [cytosol] + proton [cytosol] + hydrogenphosphate [cytosol] | several | - | unknown genes and SA21264_RS11740) or SA21264_RS11740 | -
Glycine betaine transport via proton symport, reversible | glycine betaine [extracellular space] + proton [extracellular space] ⇌ glycine betaine [cytosol] + proton [cytosol] | several | - | SA21264_RS09975 or SA21264_RS05540 | -
glycerol-3-phosphate transport in via proton symport irreversible | Glycerol 3-phosphate [extracellular space] + proton [extracellular space] → Glycerol 3-phosphate [cytosol] + proton [cytosol] | several | - | SA21264_RS15520 | -
Gly-Cys ABC transporter | ATP [cytosol] + Gly-Cys [extracellular space] + Water [cytosol] → ADP [cytosol] + Gly-Cys [cytosol] + proton [cytosol] + hydrogenphosphate [cytosol] | several | - | (SA21264_RS16780 or SA21264_RS12740) or (SA21264_RS12750 or SA21264_RS16770) or (SA21264_RS12745 or SA21264_RS16785) or SA21264_RS06025 or (SA21264_RS14165 or SA21264_RS12735 or SA21264_RS12730) | -
Glycerol Transport via Channel | Glycerol [cytosol] ⇌ Glycerol [extracellular space] | several | - | SA21264_RS17220 | -
Glycyl-L-glutamine transport via ABC system | ATP [cytosol] + Glycyl-L-glutamine [extracellular space] + Water [cytosol] → ADP [cytosol] + Glycyl-L-glutamine [cytosol] + proton [cytosol] + hydrogenphosphate [cytosol] | several | - | (SA21264_RS16780 or SA21264_RS12740) or (SA21264_RS12750 or SA21264_RS16770) or (SA21264_RS16785 or SA21264_RS12745) or SA21264_RS06025 or (SA21264_RS12735 or SA21264_RS14165 or SA21264_RS12730) | -
Glycyl-L-glutamate transport via ABC system | ATP [cytosol] + Glycyl-L-glutamate [extracellular space] + Water [cytosol] → ADP [cytosol] + Glycyl-L-glutamate [cytosol] + proton [cytosol] + hydrogenphosphate [cytosol] | several | - | (SA21264_RS16780 or SA21264_RS12740) or (SA21264_RS16770 or SA21264_RS12750) or (SA21264_RS16785 or SA21264_RS12745) or SA21264_RS06025 or (SA21264_RS12730 or SA21264_RS12735 or SA21264_RS14165) | -
Transport of Glycylleucine by the Apical Pept1 Amino Acid Transporters | Glycylleucine [extracellular space] + proton [extracellular space] → Glycylleucine [cytosol] + proton [cytosol] | several | - | (SA21264_RS16780 or SA21264_RS12740) or (SA21264_RS12750 or SA21264_RS16770) or (SA21264_RS12745 or SA21264_RS16785) or SA21264_RS06025 or (SA21264_RS12730 or SA21264_RS14165 or SA21264_RS12735) | -
Glycyl-L-methionine transport via ABC system | ATP [cytosol] + Glycyl-L-methionine [extracellular space] + Water [cytosol] → ADP [cytosol] + Glycyl-L-methionine [cytosol] + proton [cytosol] + hydrogenphosphate [cytosol] | several | - | (SA21264_RS12740 or SA21264_RS16780) or (SA21264_RS12750 or SA21264_RS16770) or (SA21264_RS16785 or SA21264_RS12745) or SA21264_RS06025 or (SA21264_RS12735 or SA21264_RS14165 or SA21264_RS12730) | -

Subsystem: Transport, extracellular